# Fatty Acid Biosynthesis (SMP0428331)

Organism: Porphyromonas somerae DSM 23386
Category: Metabolite Pathway / Metabolic
Propagated by homology from SMP0000919

## Summary
The fatty acid biosynthesis starts from acetyl-CoA reacting either with a holo-[acp] through a 3-oxoacyl-[acp] synthase 3 resulting in an acetyl-[acp] or react with hydrogen carbonate through an ATP driven acetyl-CoA carboxylase resulting in a malonyl-CoA. Malonyl-CoA reacts with a holo-acp] through a malonyl-CoA-ACP transacylase resulting in a malonyl-[acp]. This compound can react with a KASI protein resulting in an acetyl-[acp]. A malonyl-[acp] can also react with an acetyl-[acp] through KASI and KASII or with acetyl-CoA through a beta-ketoacyl-ACP synthase to produce an acetoacetyl-[acp]. An acetoacetyl-[acp] is also known as a 3-oxoacyl-[acp]. A 3-oxoacyl-[acp] is reduced through a NDPH mediated 3-oxoacyl-[acp] reductase resulting in a (3R)-3-hydroxyacyl-[acp] (R3 hydroxydecanoyl-[acp]) which can either join the fatty acid metabolism, be dehydrated by an 3R-hydroxymyristoyl-[acp] dehydratase to produce a trans-2-enoyl-[acp] or be dehydrated by a hydroxydecanoyl-[acp] to produce a trans-delta2 decenoyl-[acp]. Trans-2-enoyl-[acp] is reduced by a NADH driven enoyl-[acp] reductase resulting in a 2,3,4-saturated fatty acyl-[acp]. This product then reacts with malonyl-[acp] through KASI and KASII resulting in a holo-acyl carrier protein and a 3- oxoacyl-[acp]. Trans-delta2 decenoyl-[acp] reacts with a 3-hydroxydecanoyl-[acp] dehydrase producing a cis-delta 3-decenoyl-ACP. This product then reacts with KASI to produce a 3-oxo-cis-delta5-dodecenoyl-[acp], which in turn is reduced by a NADPH driven 3-oxoacyl-[acp] resulting in a 3R-hydroxy cis delta5-dodecenoyl-acp. This product is dehydrated by a (3R)-hydroxymyristoyl-[acp] dehydratase resulting in a trans-delta 3- cis-delta 5-dodecenoyl-[acp] which in turn is reduced by a NADH driven enoyl-[acp] reductase resulting in a cis-delta5-dodecenoyl-acp which becomes a metabolite of fatty acid metabolism